SRR9274767.asm1 (Gibbons-Lab/2021_microbiome_course_data): Methylglyoxal Metabolism
Organism: an organism or community that the file does not name
5 reactions and 8 genes.
The model file names no subsystems; reactions are grouped by the subsystem or pathway that their identifiers have in BiGG, VMH, KEGG or MetaCyc, so a group may be only a fragment of its pathway.

reaction | equation | compartment | EC | gene rule | PMID
Lacaldehyde reductase (R-propane-1,2-diol forming) | H+ + D-Lactaldehyde + NADH ⇌ (R)-Propane-1,2-diol + NAD+ | cytosol | 1.1.1.77 | k141_2867_2 | -
Methylglyoxal synthase | Dihydroxyacetone phosphate → Methylglyoxal + Phosphate | cytosol | 4.2.3.3 | k141_2999_14 (can also be spontaneous) | -
Aldose reductase (methylglyoxal) | H+ + Methylglyoxal + NADPH → Acetol cytosol + NADP+ | cytosol | 1.1.1.- | k141_1406_1 or k141_1609_1 or k141_1818_1 or k141_3234_8 | -
Lactoylglutathione lyase | Reduced glutathione + Methylglyoxal → (R)-S-Lactoylglutathione | cytosol | 4.4.1.5 | k141_1599_3 | -
Hydroxyacylglutathione hydrolase | H2O + (R)-S-Lactoylglutathione → Reduced glutathione + H+ + D-Lactate | cytosol | 3.1.2.6 | k141_251_2 | -

Genes: k141_1406_1, k141_1609_1, k141_1818_1, k141_3234_8, k141_251_2, k141_2867_2, k141_1599_3, k141_2999_14